A KEGG organism pathway
Organism: Cellulophaga lytica DSM 7489 (Prokaryotes > Bacteria > Bacteroidota > Cellulophaga)
Genes are placed on KEGG's reference pathway by orthology. The organism may not use every step.

Reaction sequence 1:
1. D-Fructose 6-phosphate + D-Glyceraldehyde 3-phosphate <=> D-Erythrose 4-phosphate + D-Xylulose 5-phosphate (R01067, EC 2.2.1.1). Catalysed by transketolase: Celly_0398, Celly_0399.
2. D-Erythrose 4-phosphate + D-Fructose 6-phosphate <=> Sedoheptulose 7-phosphate + D-Glyceraldehyde 3-phosphate. Sedoheptulose 7-phosphate + D-Glyceraldehyde 3-phosphate <=> D-Erythrose 4-phosphate + D-Fructose 6-phosphate (R08575, EC 2.2.1.2). Catalysed by transaldolase: Celly_2665.
3. Sedoheptulose 7-phosphate + D-Glyceraldehyde 3-phosphate <=> D-Ribose 5-phosphate + D-Xylulose 5-phosphate (R01641, EC 2.2.1.1). Catalysed by transketolase: Celly_0398, Celly_0399.
4. D-Xylulose 5-phosphate <=> D-Ribulose 5-phosphate. D-Ribulose 5-phosphate <=> D-Xylulose 5-phosphate (R01529, EC 5.1.3.1). Catalysed by ribulose-phosphate 3-epimerase: Celly_2032.
5. D-Ribulose 5-phosphate <=> D-Ribose 5-phosphate. D-Ribose 5-phosphate <=> D-Ribulose 5-phosphate (R01056, EC 5.3.1.6). Catalysed by ribose 5-phosphate isomerase B: Celly_1312.

Reaction sequence 2 (genes listed for only part of it):
1. beta-D-Glucose 6-phosphate => D-Glucono-1,5-lactone 6-phosphate. Reaction R02736 or R10907. No gene is listed for this step.
2. D-Glucono-1,5-lactone 6-phosphate => 6-Phospho-D-gluconate. D-Glucono-1,5-lactone 6-phosphate + H2O <=> 6-Phospho-D-gluconate (R02035, EC 3.1.1.31). Catalysed by 6-phosphogluconolactonase: Celly_2210.
3. 6-Phospho-D-gluconate => D-Ribulose 5-phosphate. Reaction R01528 or R10221. No gene is listed for this step.
4. D-Ribulose 5-phosphate <=> D-Xylulose 5-phosphate. Reaction R01529 (Celly_2032), as in step 4 of reaction sequence 1.
5. From the product of step 3: D-Ribulose 5-phosphate <=> D-Ribose 5-phosphate. Reaction R01056 (Celly_1312), as in step 5 of reaction sequence 1.
6. D-Ribose 5-phosphate + D-Xylulose 5-phosphate <=> Sedoheptulose 7-phosphate + D-Glyceraldehyde 3-phosphate. Reaction R01641 (Celly_0398, Celly_0399), as in step 3 of reaction sequence 1.
7. Sedoheptulose 7-phosphate + D-Glyceraldehyde 3-phosphate <=> D-Erythrose 4-phosphate + D-Fructose 6-phosphate. Reaction R08575 (Celly_2665), as in step 2 of reaction sequence 1.
8. D-Erythrose 4-phosphate + D-Xylulose 5-phosphate <=> D-Fructose 6-phosphate + D-Glyceraldehyde 3-phosphate. Reaction R01067 (Celly_0398, Celly_0399), as in step 1 of reaction sequence 1.
9. D-Fructose 6-phosphate <=> alpha-D-Glucose 6-phosphate. alpha-D-Glucose 6-phosphate <=> D-Fructose 6-phosphate (R13199, EC 5.3.1.9). Catalysed by glucose-6-phosphate isomerase: Celly_1081.
10. alpha-D-Glucose 6-phosphate <=> beta-D-Glucose 6-phosphate (R02739, EC 5.3.1.9). Catalysed by glucose-6-phosphate isomerase: Celly_1081.

Reaction sequence 3 (genes listed for only part of it):
1. D-Ribulose 5-phosphate + Formaldehyde <=> D-arabino-Hex-3-ulose 6-phosphate. Reaction R05338. No gene is listed for this step.
2. D-arabino-Hex-3-ulose 6-phosphate <=> D-Fructose 6-phosphate. Reaction R05339. No gene is listed for this step.
3. D-Fructose 6-phosphate => D-Fructose 1,6-bisphosphate. ATP + D-Fructose 6-phosphate <=> ADP + D-Fructose 1,6-bisphosphate (R00756, EC 2.7.1.11). Catalysed by 6-phosphofructokinase 1: Celly_2597.
4. D-Fructose 1,6-bisphosphate <=> D-Glyceraldehyde 3-phosphate. D-Fructose 1,6-bisphosphate <=> Glycerone phosphate + D-Glyceraldehyde 3-phosphate (R01068, EC 4.1.2.13). Catalysed by fructose-bisphosphate aldolase, class II: Celly_0650.

Further reactions:
* 2-Dehydro-3-deoxy-6-phospho-D-gluconate <=> D-Glyceraldehyde 3-phosphate + Pyruvate (R05605, EC 4.1.2.14). Catalysed by 2-dehydro-3-deoxyphosphogluconate aldolase / (4S)-4-hydroxy-2-oxoglutarate aldolase: Celly_1804, Celly_2364.
* D-Ribose 5-phosphate <=> 5-Phospho-alpha-D-ribose 1-diphosphate. ATP + D-Ribose 5-phosphate <=> AMP + 5-Phospho-alpha-D-ribose 1-diphosphate (R01049, EC 2.7.6.1). Catalysed by ribose-phosphate pyrophosphokinase: Celly_1697, Celly_1774.
* 2-Dehydro-3-deoxy-D-gluconate => 2-Dehydro-3-deoxy-6-phospho-D-gluconate. ATP + 2-Dehydro-3-deoxy-D-gluconate <=> ADP + 2-Dehydro-3-deoxy-6-phospho-D-gluconate (R01541, EC 2.7.1.45). Catalysed by 2-dehydro-3-deoxygluconokinase: Celly_2363.
* D-Glyceraldehyde 3-phosphate => 3-Phospho-D-glycerate. D-Glyceraldehyde 3-phosphate + NADP+ + H2O <=> 3-Phospho-D-glycerate + NADPH + H+ (R01058, EC 1.2.1.9). Catalysed by glyceraldehyde-3-phosphate dehydrogenase (NADP+): Celly_2751.
* D-Fructose 1,6-bisphosphate => D-Fructose 6-phosphate. D-Fructose 1,6-bisphosphate + H2O <=> D-Fructose 6-phosphate + Orthophosphate (R00762, EC 3.1.3.11). Catalysed by fructose-1,6-bisphosphatase I: Celly_1749.
* alpha-D-Glucose 6-phosphate <=> beta-D-Fructose 6-phosphate (R02740, EC 5.3.1.9). Catalysed by glucose-6-phosphate isomerase: Celly_1081.
* alpha-D-Ribose 1-phosphate <=> D-Ribose 5-phosphate (R01057, EC 5.4.2.2). Catalysed by phosphoglucomutase: Celly_2561.

Name of this pathway: Pentose phosphate pathway - Cellulophaga lytica DSM 7489
KEGG pathway cly00030
Class: Metabolism > Carbohydrate metabolism

Modules complete in this genome:
* PRPP biosynthesis, ribose-5P => PRPP (M00005)
* Pentose phosphate pathway, non-oxidative phase, fructose-6P => ribose-5P (M00007)
